Cysteine and methionine metabolism in Ruminococcus sp. CAG:254
Subsystem of 1262953.0 (lanl/friendlyNets), a genome-scale metabolic model of Ruminococcus sp. CAG:254. It holds 17 reactions and 16 genes.
The model file names no subsystems; reactions are grouped by the subsystem or pathway that their identifiers have in BiGG, VMH, KEGG or MetaCyc, so a group may be only a fragment of its pathway.

reaction | equation | compartment | EC | gene rule | PMID
rxn00423_c0: acetyl-CoA:L-serine O-acetyltransferase | Acetyl-CoA + L-Serine → CoA + O-Acetyl-L-serine | cytosol | 2.3.1.30 | CCZ84409.1 | -
rxn00649_c0: O3-acetyl-L-serine:hydrogen-sulfide 2-amino-2-carboxyethyltransferase | H2S + O-Acetyl-L-serine → Acetate + L-Cysteine | cytosol | 2.5.1.47, 2.5.1.65 | CCZ83285.1 or CCZ83120.1 | -
rxn00647_c0: L-Cysteine:2-oxoglutarate aminotransferase | 2-Oxoglutarate + L-Cysteine ⇌ Mercaptopyruvate + L-Glutamate | cytosol | 2.6.1.1, 2.6.1.3 | CCZ83701.1 or CCZ82839.1 | -
rxn15395_c0: O-Succinyl-L-homoserine succinate-lyase (adding cysteine) | L-Cysteine + O-Succinyl-L-homoserine ⇌ (2R)-2-azaniumyl-4-{[(2R)-2-azaniumyl-2-carboxylatoethyl]sulfanyl}butanoate + Succinate + H+ | cytosol | 2.5.1.48, 4.2.99.9 | CCZ83283.1 or CCZ84192.1 | -
rxn06078_c0: O-acetyl-L-homoserine acetate-lyase (L-homocysteine forming) | O-Acetyl-L-homoserine + H2S2O3 + trdrd → Acetate + H+ + Sulfite + Homocysteine + trdox | cytosol | - | CCZ83283.1 or CCZ84192.1 | -
rxn03052_c0: 5-Methyltetrahydropteroyltri-L-glutamate:L-homocysteine S-methyltransferase | Homocysteine + 5-Methyltetrahydropteroyltri-L-glutamate ⇌ L-Methionine + Tetrahydropteroyltri-L-glutamate | cytosol | 2.1.1.14 | CCZ83580.1 | -
rxn00126_c0: ATP:L-methionine S-adenosyltransferase | H2O + ATP + L-Methionine → Phosphate + PPi + S-Adenosyl-L-methionine + H+ | cytosol | 2.5.1.6 | CCZ84464.1 | -
rxn00127_c0: S-adenosyl-L-methionine carboxy-lyase [(5-deoxy-5-adenosyl)(3-aminopropyl)methylsulfonium-forming] | S-Adenosyl-L-methionine + H+ → CO2 + S-Adenosylmethioninamine | cytosol | 4.1.1.50 | CCZ83609.1 | -
rxn01406_c0: S-Adenosylmethioninamine:putrescine 3-aminopropyltransferase | S-Adenosylmethioninamine + Putrescine → Spermidine + H+ + 5-Methylthioadenosine | cytosol | 2.5.1.16 | CCZ83607.1 | -
rxn01021_c0: Methylthioadenosine methylthioribohydrolase | 5-Methylthioadenosine + H2O ⇌ Adenine + 5-Methylthio-D-ribose | cytosol | 3.2.2.16, 3.2.2.9 | CCZ83525.1 and CCZ83525.1 | -
rxn00143_c0: S-Adenosyl-L-homocysteine homocysteinylribohydrolase | H2O + S-Adenosyl-homocysteine ⇌ Adenine + S-Ribosylhomocysteine | cytosol | 3.2.2.9 | CCZ83525.1 | -
rxn00456_c0: L-methionine methanethiol-lyase (deaminating;2-oxobutanoate-forming) | H2O + L-Methionine ⇌ MTTL + NH3 + 2-Oxobutyrate | cytosol | 4.4.1.11 | CCZ83271.1 | -
rxn00693_c0: 5-Methyltetrahydrofolate:L-homocysteine S-methyltransferase | Homocysteine + 5-Methyltetrahydrofolate ⇌ L-Methionine + Tetrahydrofolate | cytosol | 2.1.1.13 | CCZ84433.1 or CCZ84432.1 | -
rxn00952_c0: O-acetyl-L-homoserine:hydrogen sulfide S-(3-amino-3-carboxypropyl)transferase | H2S + O-Acetyl-L-homoserine → Acetate + Homocysteine | cytosol | 2.5.1.49, 4.2.99.10 | CCZ83283.1 or CCZ84192.1 | -
rxn01304_c0: Succinyl-CoA:L-homoserine O-succinyltransferase | Succinyl-CoA + L-Homoserine → CoA + O-Succinyl-L-homoserine | cytosol | 2.3.1.46 | CCZ83544.1 | -
rxn05957_c0: O4-succinyl-L-homoserine:hydrogen sulfide S-(3-amino-3-carboxypropyl)transferase | O-Succinyl-L-homoserine + H2S → Succinate + Homocysteine | cytosol | 2.5.1.-, 2.5.1.48 | CCZ83283.1 or CCZ84192.1 | -
rxn00141_c0: S-Adenosyl-L-homocysteine hydrolase | H2O + S-Adenosyl-homocysteine → Homocysteine + Adenosine | cytosol | 3.3.1.1 | - | -